A KEGG organism pathway
Organism: Methylomonas sp. UP202 (Prokaryotes > Bacteria > other Gammaproteobacteria > Methylomonas)
Genes are placed on KEGG's reference pathway by orthology. The organism may not use every step.
Only part of this genome's gene assignments is listed here.

Reactions
- L-Methionine => S-Adenosyl-L-methionine. Orthophosphate + Diphosphate + S-Adenosyl-L-methionine <=> ATP + L-Methionine + H2O (R00177, EC 2.5.1.6). Catalysed by S-adenosylmethionine synthetase: metK (QC632_21460).
- cis-beta-D-Glucosyl-2-hydroxycinnamate => cis-2-Hydroxycinnamate. cis-beta-D-Glucosyl-2-hydroxycinnamate + H2O <=> cis-2-Hydroxycinnamate + D-Glucose (R04998, EC 3.2.1.21). Catalysed by beta-glucosidase: QC632_15420.
- 3-Dehydroshikimate => 3,5-Dehydroshikimate. 3-Dehydroshikimate + NADP+ <=> 3,5-Dehydroshikimate + NADPH + H+ (R12885, EC 1.1.1.25). Catalysed by shikimate dehydrogenase: aroE (QC632_02060).

Name of this pathway: Biosynthesis of various plant secondary metabolites - Methylomonas sp. UP202
KEGG pathway meup00999
Class: Metabolism > Biosynthesis of other secondary metabolites
